Organism: Bos taurus
Category: Metabolic
Propagated by homology from PW037536

Description:
A triglyceride (TG, triacylglycerol, TAG, or triacylglyceride) is an ester derived from glycerol and three fatty acids. Triglycerides are the main constituents of body fat in humans and other animals, as well as vegetable fat. They are also present in the blood to enable the bidirectional transference of adipose fat and blood glucose from the liver, and are a major component of human skin oils. (Wikipedia) De novo biosynthesis of triglycerides is also known as the phosphatidic acid pathway, and it is mainly associated with the liver and adipose tissue. All membrane-localized enzymes are coloured dark green in the image. First, dihydroxyacetone phosphate (or glycerone phosphate) from glycolysis is used by the cytosolic enzyme glycerol-3-phosphate dehydrogenase [NAD(+)] to synthesize sn-glycerol 3-phosphate. Second, the mitochondrial outer membrane enzyme glycerol-3-phosphate acyltransferase esterifies an acyl-group to the sn-1 position of sn-glycerol 3-phosphate to form 1-acyl-sn-glycerol 3-phosphate (lysophosphatidic acid or LPA). The next three steps are localized to the endoplasmic reticulum membrane. The enzyme 1-acyl-sn-glycerol-3-phosphate acyltransferase converts LPA into phosphatidic acid (1,2-diacyl-sn-glycerol 3-phosphate) by esterifying an acyl-group to the sn-2 position of the glycerol backbone. Next, magnesium-dependent phosphatidate phosphatase catalyzes the conversion of phosphatidic acid into diacylglycerol. Last, the enzyme diacylglycerol O-acyltransferase synthesizes triacylglycerol from diacylglycerol and a fatty acyl-CoA.

Reactions among these elements:
1. Dihydroxyacetone phosphate + NADH => Glycerol 3-phosphate + NAD; enzyme: Glycerol-3-phosphate dehydrogenase [NAD(+)], cytoplasmic (GPD1)
2. Docosanoyl-CoA + Glycerol 3-phosphate => Coenzyme A + LysoPA(22:0/0:0); enzyme: Glycerol-3-phosphate acyltransferase (GNPAT)
3. LysoPA(22:0/0:0) + Isoheptadecanoyl-CoA => Coenzyme A + PA(22:0/i-17:0); enzyme: 1-Acyl-sn-glycerol-3-phosphate acyltransferase (AGPAT1)
4. PA(22:0/i-17:0) + Water => DG(22:0/i-17:0/0:0) + Phosphate; enzyme: Phosphatidate phosphatase
5. DG(22:0/i-17:0/0:0) + Heneicosanoyl-CoA => TG(22:0/i-17:0/21:0) + Coenzyme A; enzyme: Diacylglycerol O-acyltransferase

Proteins:
Glycerol-3-phosphate dehydrogenase [NAD(+)], cytoplasmic (GPD1, Q5EA88)

Metabolites:
Coenzyme A; DG(22:0/i-17:0/0:0); Dihydroxyacetone phosphate; Docosanoyl-CoA; Glycerol 3-phosphate; Heneicosanoyl-CoA; Hydrogen Ion; Isoheptadecanoyl-CoA; LysoPA(22:0/0:0); NAD; NADH; PA(22:0/i-17:0); Phosphate; TG(22:0/i-17:0/21:0); Water

Pathway: De Novo Triacylglycerol Biosynthesis TG(22:0/i-17:0/21:0) (PW163214)